One subsystem of bin.2 (chinnyy/Gapseq_sponge_MAGs), a genome-scale metabolic model of an organism or community that the file does not name: 4 reactions.
The model file names no subsystems; reactions are grouped by the subsystem or pathway that their identifiers have in BiGG, VMH, KEGG or MetaCyc, so a group may be only a fragment of its pathway.

1. ATP:L-aspartate 4-phosphotransferase, EC 2.7.2.4
   ATP + L-Aspartate ⇌ ADP + 4-Phospho-L-aspartate  (cytosol)

2. L-Aspartate-4-semialdehyde:NADP+ oxidoreductase (phosphorylating), EC 1.2.1.11
   NADP + Phosphate + L-Aspartate4-semialdehyde ⇌ H+ + NADPH + 4-Phospho-L-aspartate  (cytosol)

3. L-threonine acetaldehyde-lyase (glycine-forming), EC 4.1.2.5
   L-Threonine → Glycine + Acetaldehyde  (cytosol)

4. Succinyl-CoA:glycine C-succinyl-transferase(decarboxylating), EC 2.3.1.37
   H+ + Glycine + Succinyl-CoA → CO2 + CoA + 5-Aminolevulinate  (cytosol)

Subsystem: Glycine, serine and threonine metabolism